Methane metabolism in Salmonella enteritidis PT4 (strain P125109)
Subsystem of Path2Models BMID000000140322, a genome-scale metabolic model of Salmonella enteritidis PT4 (strain P125109). It holds 31 reactions and 76 genes.
The model assigns no subsystems; reactions are grouped by the KEGG pathway of their KEGG reaction, so a group may be only a fragment of its pathway. Arrows are two-way because the pipeline did not curate directions.

1. D-fructose-1,6-bisphosphate D-glyceraldehyde-3-phosphate-lyase (glycerone-phosphate-forming) (MNXR2184_i), EC 4.1.2.13
   D-fructofuranose 1,6-bisphosphate(4-) ⇌ D-glyceraldehyde 3-phosphate + glycerone phosphate  (intracellular)
   Genes: SEN2137 or SEN2911 or MetaCyc_GH9O_692_MONOMER or MetaCyc_GH9O_880_MONOMER or MetaCyc_GH9O_3619_MONOMER or MetaCyc_GH9O_3816_MONOMER or MetaCyc_GH9O_4688_MONOMER or MetaCyc_GH9O_4971_MONOMER or MetaCyc_GH9O_5042_MONOMER

2. ATP:glycerone phosphotransferase (MNXR1537_i), EC 2.7.1.29
   H(+) + ADP + glycerone phosphate ⇌ ATP + glycerone  (intracellular)

3. ATP:D-fructose-6-phosphate 1-phosphotransferase (MNXR39694_i), EC 2.7.1.11
   H(+) + D-fructofuranose 1,6-bisphosphate(4-) + ADP ⇌ ATP + beta-D-fructofuranose 6-phosphate(2-)  (intracellular)
   Genes: SEN1717 or SEN3852 or SEN3875 or SEN4184 or MetaCyc_GH9O_2011_MONOMER or MetaCyc_GH9O_5024_MONOMER

4. D-Fructose-1,6-bisphosphate 1-phosphohydrolase (MNXR39683_i), EC 3.1.3.11
   H2O + D-fructofuranose 1,6-bisphosphate(4-) ⇌ beta-D-fructofuranose 6-phosphate(2-) + phosphate  (intracellular)
   Genes: SEN3875 or SEN4184 or SEN1717 or SEN3852 or MetaCyc_GH9O_5050_MONOMER or MetaCyc_GH9O_5545_MONOMER

5. 3-Phosphoserine:2-oxoglutarate aminotransferase (MNXR32268_i), EC 2.6.1.52
   2-oxoglutarate + O-phospho-L-serine ⇌ 3-phospho-hydroxypyruvate + L-glutamate  (intracellular)
   Genes: SEN0881 or MetaCyc_GH9O_2536_MONOMER

6. 3-Phospho-D-glycerate:NAD+ 2-oxidoreductase (MNXR4184_i), EC 1.1.1.95
   H(+) + NADH(2-) + 3-phospho-hydroxypyruvate ⇌ 3-phospho-D-glycerate + NAD(+)  (intracellular)
   Genes: SEN2905 or MetaCyc_GH9O_3806_MONOMER

7. 2-Phospho-D-glycerate 2,3-phosphomutase (MNXR4195_i), EC 5.4.2.1, 5.4.2.4
   3-phospho-D-glycerate ⇌ 2-phospho-D-glycerate  (intracellular)
   Genes: SEN0717 or SEN3526 or SEN4341 or MetaCyc_GH9O_2747_MONOMER or MetaCyc_GH9O_4590_MONOMER or MetaCyc_GH9O_5752_MONOMER

8. 2-phospho-D-glycerate hydro-lyase (phosphoenolpyruvate-forming) (MNXR1898_i), EC 4.2.1.11
   H2O + phosphoenolpyruvate ⇌ 2-phospho-D-glycerate  (intracellular)
   Genes: SEN2791 or MetaCyc_GH9O_3656_MONOMER

9. ATP:(R)-glycerate 2-phosphotransferase (MNXR2757_i), EC 2.7.1.165, 2.7.1.31
   H(+) + 2-phospho-D-glycerate + ADP ⇌ D-glycerate + ATP  (intracellular)
   Genes: MetaCyc_GH9O_4043_MONOMER

10. D-Glycerate:NAD+ 2-oxidoreductase (MNXR2769_i), EC 1.1.1.26, 1.1.1.29, 1.1.1.79, 1.1.1.81
   H(+) + NADH(2-) + 3-hydroxypyruvate ⇌ D-glycerate + NAD(+)  (intracellular)
   Genes: SEN1913

11. (S)-malate:NAD+ oxidoreductase (MNXR3464_i), EC 1.1.1.299, 1.1.1.37, 1.1.1.38
   H(+) + NADH(2-) + oxaloacetate ⇌ NAD(+) + (S)-malate  (intracellular)
   Genes: SEN3192

12. (S)-Malate:CoA ligase (ADP-forming) (MNXR9750_i), EC 6.2.1.9
   CoA + ATP + (S)-malate ⇌ (S)-malyl-CoA + ADP + phosphate  (intracellular)
   Genes: MetaCyc_GH9O_2790_MONOMER

13. (3S)-3-carboxy-3-hydroxypropanoyl-CoA glyoxylate-lyase (acetyl-CoA-forming) (MNXR7109_i), EC 4.1.3.24
   acetyl-CoA(4-) + glyoxylate ⇌ (S)-malyl-CoA  (intracellular)

14. Formate:NAD+ oxidoreductase (MNXR2200_i), EC 1.2.1.2
   formate + NAD(+) ⇌ NADH(2-) + CO(2)  (intracellular)
   Genes: SEN1485 or SEN1486 or SEN1487 or SEN3824 or SEN3825 or SEN3826 or SEN4056 or MetaCyc_GH9O_3533_MONOMER

15. phosphate:oxaloacetate carboxy-lyase (adding phosphate;phosphoenolpyruvate-forming) (MNXR4381_i), EC 4.1.1.31
   H(+) + oxaloacetate + phosphate ⇌ CO(2) + H2O + phosphoenolpyruvate  (intracellular)
   Genes: SEN3914 or SEN3326

16. pyruvate:ferredoxin 2-oxidoreductase (CoA-acetylating) (MNXR56605_i), EC 1.2.7.-, 1.2.7.1
   H(+) + CO(2) + reduced ferredoxin + acetyl-CoA(4-) ⇌ CoA + oxidized ferredoxin + pyruvate  (intracellular)
   Genes: SEN0156 or SEN0157 or SEN0158 or SEN0789 or SEN0877 or SEN3082 or SEN3908 or SEN1401

17. ATP:pyruvate,water phosphotransferase (MNXR4414_i), EC 2.7.9.2
   H2O + pyruvate + ATP ⇌ 2 H(+) + AMP + phosphoenolpyruvate + phosphate  (intracellular)
   Genes: SEN1695 or SEN1115 or SEN1667 or MetaCyc_GH9O_1982_MONOMER

18. formate:NADP+ oxidoreductase (MNXR6148_i), EC 1.2.1.2, 1.2.1.43
   formate + NADP(+) ⇌ CO(2) + NADPH  (intracellular)
   Genes: SEN1485 or SEN1486 or SEN1487 or SEN3824 or SEN3825 or SEN3826 or SEN4056

19. S-(hydroxymethyl)glutathione dehydrogenase (MNXR2062_i), EC 1.-.-.-, 1.1.1.284
   H(+) + NADH(2-) + S-formylglutathionate(1-) ⇌ S-(hydroxymethyl)glutathione(1-) + NAD(+)  (intracellular)
   Genes: SEN1425

20. S-(hydroxymethyl)glutathione synthase (MNXR2064_i), EC 4.4.1.22
   formaldehyde + glutathione ⇌ S-(hydroxymethyl)glutathione(1-)  (intracellular)

21. methanol:NAD+ oxidoreductase (MNXR640_i), EC 1.1.1.244
   H(+) + NADH(2-) + formaldehyde ⇌ methanol + NAD(+)  (intracellular)
   Genes: SEN1725 or SEN3900

22. Methanol:oxygen oxidereductase (MNXR10335_i), EC 1.1.3.13
   hydrogen peroxide + formaldehyde ⇌ methanol + dioxygen  (intracellular)
   Genes: SEN1725 or SEN3900

23. methanol:ferricytochrome-c oxidoreductase (MNXR14745_i), EC 1.1.2.7
   2 H(+) + 2 ferrocytochrome c + formaldehyde ⇌ methanol + 2 ferricytochrome c  (intracellular)
   Genes: SEN1725 or SEN3900

24. O-phospho-L-serine phosphohydrolase (MNXR4486_i), EC 3.1.3.2, 3.1.3.26, 3.1.3.3, 3.1.3.8
   H2O + O-phospho-L-serine ⇌ L-serine + phosphate  (intracellular)
   Genes: SEN4334 or MetaCyc_GH9O_5745_MONOMER

25. 5,10-Methylenetetrahydrofolate:glycine hydroxymethyltransferase (MNXR2619_i), EC 2.1.2.1
   (6R)-5,10-methylenetetrahydrofolate + H2O + glycine ⇌ L-serine + (6S)-5,6,7,8-tetrahydrofolate  (intracellular)
   Genes: SEN2535 or SEN3896 or SEN2898 or MetaCyc_GH9O_373_MONOMER or MetaCyc_GH9O_2587_MONOMER

26. 5,10-methylenetetrahydromethanopterin:glycine hydroxymethyltransferase (MNXR18595_i), EC 2.1.2.-, 2.1.2.1
   H2O + glycine + 5,10-methylenetetrahydromethanopterin(3-) ⇌ L-serine + 5,6,7,8-tetrahydromethanopterin(3-)  (intracellular)
   Genes: SEN2535 or SEN3896

27. L-Serine:glyoxylate aminotransferase (MNXR5465_i), EC 2.6.1.45
   L-serine + glyoxylate ⇌ glycine + 3-hydroxypyruvate  (intracellular)
   Genes: SEN2535 or SEN3896

28. acetyl-CoA:phosphate acetyltransferase (MNXR4502_i), EC 2.3.1.8
   CoA + acetyl phosphate(2-) ⇌ acetyl-CoA(4-) + phosphate  (intracellular)
   Genes: SEN2320 or SEN2446 or MetaCyc_GH9O_484_MONOMER or MetaCyc_GH9O_634_MONOMER

29. Acetate:CoA ligase (AMP-forming) (MNXR453_i), EC 6.2.1.1
   diphosphate(3-) + AMP + acetyl-CoA(4-) ⇌ CoA + acetate + ATP  (intracellular)
   Genes: SEN4045 or MetaCyc_GH9O_5259_MONOMER

30. ATP:acetate phosphotransferase (MNXR390_i), EC 2.7.2.1, 2.7.2.15
   acetyl phosphate(2-) + ADP ⇌ acetate + ATP  (intracellular)
   Genes: SEN2055 or SEN2319 or MetaCyc_GH9O_635_MONOMER or MetaCyc_GH9O_4035_MONOMER

31. S-Formylglutathione hydrolase (MNXR4826_i), EC 3.1.2.12
   H2O + S-formylglutathionate(1-) ⇌ H(+) + formate + glutathione  (intracellular)
   Genes: SEN2187

Genes: SEN2137, SEN2911, MetaCyc_GH9O_692_MONOMER, MetaCyc_GH9O_880_MONOMER, MetaCyc_GH9O_3619_MONOMER, MetaCyc_GH9O_3816_MONOMER, MetaCyc_GH9O_4688_MONOMER, MetaCyc_GH9O_4971_MONOMER, MetaCyc_GH9O_5042_MONOMER, SEN2791, MetaCyc_GH9O_3656_MONOMER, SEN0717, SEN3526, SEN4341, MetaCyc_GH9O_2747_MONOMER, MetaCyc_GH9O_4590_MONOMER, MetaCyc_GH9O_5752_MONOMER, SEN1717, SEN3852, SEN3875, SEN4184, MetaCyc_GH9O_2011_MONOMER, MetaCyc_GH9O_5024_MONOMER, MetaCyc_GH9O_5050_MONOMER, MetaCyc_GH9O_5545_MONOMER, SEN4045, MetaCyc_GH9O_5259_MONOMER, SEN3192, SEN2905, MetaCyc_GH9O_3806_MONOMER, SEN0881, MetaCyc_GH9O_2536_MONOMER, SEN4334, MetaCyc_GH9O_5745_MONOMER, SEN2535, SEN3896, SEN2898, MetaCyc_GH9O_373_MONOMER, MetaCyc_GH9O_2587_MONOMER, SEN1913, SEN2320, SEN2446, MetaCyc_GH9O_484_MONOMER, MetaCyc_GH9O_634_MONOMER, SEN2055, SEN2319, MetaCyc_GH9O_635_MONOMER, MetaCyc_GH9O_4035_MONOMER, SEN3914, SEN3326, SEN1695, SEN1115, SEN1667, MetaCyc_GH9O_1982_MONOMER, SEN1485, SEN1486, SEN1487, SEN3824, SEN3825, SEN3826, SEN4056, MetaCyc_GH9O_3533_MONOMER, SEN2187, SEN1425, SEN1725, SEN3900, SEN0156, SEN0157, SEN0158, SEN0789, SEN0877, SEN3082, SEN3908, SEN1401, MetaCyc_GH9O_2790_MONOMER, MetaCyc_GH9O_4043_MONOMER